miBC2022_Adlercreutzia_agrestimuris_DSM109821-draft (thh32/MiMiC2): acetylene degradation
Organism: an organism or community that the file does not name
3 reactions and 4 genes.

1. acetyl-CoA:phosphate acetyltransferase, EC 2.3.1.8
   Phosphate + Acetyl-CoA <-> CoA + Acetylphosphate  (cytosol)
   Genes: NODE_3_length_287758_cov_510.490171_56238_55261
   KEGG R00230; MetaNetX MNXR103319

2. ATP:acetate phosphotransferase, EC 2.7.2.1
   ATP + Acetate <-> ADP + Acetylphosphate  (cytosol)
   Genes: NODE_1_length_816679_cov_539.332728_488304_487105 or NODE_3_length_287758_cov_510.490171_53931_55130
   KEGG R00315; MetaNetX MNXR95269

3. acetaldehyde hydro-lyase, EC 4.2.1.112
   H2O + Ethyne -> Acetaldehyde  (cytosol)
   Genes: NODE_1_length_816679_cov_539.332728_270772_272820
   KEGG R05380; MetaNetX MNXR109529